Acarbose and validamycin biosynthesis - Paenarthrobacter sp. YJN-D
KEGG pathway payn00525
Organism: Paenarthrobacter sp. YJN-D (Prokaryotes > Bacteria > Actinomycetota > Paenarthrobacter)
Derived from the reference map by orthology, which does not show that the pathway is active here.
Only part of this genome's gene assignments is listed here.
Class: Metabolism > Biosynthesis of other secondary metabolites

Reactions
* D-Glucose 1-phosphate => dTDP-glucose. dTTP + D-Glucose 1-phosphate <=> Diphosphate + dTDP-glucose (R02328, EC 2.7.7.24). Catalysed by glucose-1-phosphate thymidylyltransferase: rfbA (HMI60_03275).
* dTDP-glucose => dTDP-4-oxo-6-deoxy-D-glucose. dTDP-glucose <=> dTDP-4-oxo-6-deoxy-D-glucose + H2O (R06513, EC 4.2.1.46). Catalysed by dTDP-glucose 4,6-dehydratase: rfbB (HMI60_03270).
